Reactions with no subsystem in Escherichia coli O157:H7 str. Sakai (part 2 of 2)
Subsystem of KBase model GCF_000008865.1, a genome-scale metabolic model of Escherichia coli O157:H7 str. Sakai. It holds 220 reactions and 186 genes.

- NADPH + H+ + 4-methyl-3-oxo-pentanoyl-ACP <-> NADP + 4-methyl-3-hydroxy-pentanoyl-ACP in the cytosol. 4-methyl-3-oxo-pentanoyl-ACP:NADP+ oxidoreductase (EC 1.1.1.0), encoded by fabG_1 and ECs_1285.
- NADPH + H+ + 4-methyl-3-oxo-hexanoyl-ACP <-> NADP + 4-methyl-3-hydroxy-hexanoyl-ACP in the cytosol. 4-methyl-3-oxo-hexanoyl-ACP:NADP+ oxidoreductase (EC 1.1.1.0), encoded by fabG_1 and ECs_1285.
- 4-methyl-3-hydroxy-hexanoyl-ACP -> H2O + 4-methyl-trans-hex-2-enoyl-ACP in the cytosol. 4-methyl-3-hydroxy-hexanoyl-ACP hydro-lyase (EC 4.2.1.0), no gene assigned.
- NADH + H+ + 4-methyl-trans-hex-2-enoyl-ACP -> NAD + 4-methyl-hexanoyl-ACP in the cytosol. 4-methyl-trans-hex-2-enoyl-ACP:NAD+ oxidoreductase (A-specific) (EC 1.3.1.0), encoded by fabI.
- Malonyl-acyl-carrierprotein- + 4-methyl-hexanoyl-ACP -> CO2 + ACP + 6-methyl-3-oxo-octanoyl-ACP in the cytosol. 4-methyl-hexanoyl-ACP:malonyl-[acyl-carrier-protein] C-acyltransferase (decarboxylating) (EC 2.3.1.0), encoded by fabH and fabF_2 and ECs_1289.
- NADPH + H+ + 6-methyl-3-oxo-octanoyl-ACP <-> NADP + 6-methyl-3-hydroxy-octanoyl-ACP in the cytosol. 6-methyl-3-oxo-octanoyl-ACP:NADP+ oxidoreductase (EC 1.1.1.0), encoded by fabG_1 and ECs_1285.
- 6-methyl-3-hydroxy-octanoyl-ACP -> H2O + 6-methyl-trans-oct-2-enoyl-ACP in the cytosol. 6-methyl-3-hydroxy-octanoyl-ACP hydro-lyase (EC 4.2.1.0), no gene assigned.
- NADH + H+ + 6-methyl-trans-oct-2-enoyl-ACP -> NAD + 6-methyl-octanoyl-ACP in the cytosol. 6-methyl-trans-oct-2-enoyl-ACP:NAD+ oxidoreductase (A-specific) (EC 1.3.1.0), encoded by fabI.
- Malonyl-acyl-carrierprotein- + 6-methyl-octanoyl-ACP -> CO2 + ACP + 8-methyl-3-oxo-decanoyl-ACP in the cytosol. 6-methyl-octanoyl-ACP:malonyl-[acyl-carrier-protein] C-acyltransferase (decarboxylating) (EC 2.3.1.0), encoded by fabH and fabF_2 and ECs_1289.
- NADPH + H+ + 8-methyl-3-oxo-decanoyl-ACP <-> NADP + 8-methyl-3-hydroxy-decanoyl-ACP in the cytosol. 8-methyl-3-oxo-decanoyl-ACP:NADP+ oxidoreductase (EC 1.1.1.0), encoded by fabG_1 and ECs_1285.
- 8-methyl-3-hydroxy-decanoyl-ACP -> H2O + 8-methyl-trans-dec-2-enoyl-ACP in the cytosol. 8-methyl-3-hydroxy-decanoyl-ACP hydro-lyase (EC 4.2.1.0), no gene assigned.
- NADH + H+ + 8-methyl-trans-dec-2-enoyl-ACP -> NAD + 8-methyl-decanoyl-ACP in the cytosol. 8-methyl-trans-dec-2-enoyl-ACP:NAD+ oxidoreductase (A-specific) (EC 1.3.1.0), encoded by fabI.
- Malonyl-acyl-carrierprotein- + 8-methyl-decanoyl-ACP -> CO2 + ACP + 10-methyl-3-oxo-dodecanoyl-ACP in the cytosol. 8-methyl-decanoyl-ACP:malonyl-[acyl-carrier-protein] C-acyltransferase (decarboxylating) (EC 2.3.1.0), encoded by fabH and fabF_2 and ECs_1289.
- NADPH + H+ + 10-methyl-3-oxo-dodecanoyl-ACP <-> NADP + 10-methyl-3-hydroxy-dodecanoyl-ACP in the cytosol. 10-methyl-3-oxo-dodecanoyl-ACP:NADP+ oxidoreductase (EC 1.1.1.0), encoded by fabG_1 and ECs_1285.
- 10-methyl-3-hydroxy-dodecanoyl-ACP -> H2O + 10-methyl-trans-dodec-2-enoyl-ACP in the cytosol. 10-methyl-3-hydroxy-dodecanoyl-ACP hydro-lyase (EC 4.2.1.0), no gene assigned.
- NADH + H+ + 10-methyl-trans-dodec-2-enoyl-ACP -> NAD + 10-methyl-dodecanoyl-ACP in the cytosol. 10-methyl-trans-dodec-2-enoyl-ACP:NAD+ oxidoreductase (A-specific) (EC 1.3.1.0), encoded by fabI.
- Malonyl-acyl-carrierprotein- + 10-methyl-dodecanoyl-ACP -> CO2 + ACP + 12-methyl-3-oxo-tetra-decanoyl-ACP in the cytosol. 10-methyl-dodecanoyl-ACP:malonyl-[acyl-carrier-protein] C-acyltransferase (decarboxylating) (EC 2.3.1.0), encoded by fabH and fabF_2 and ECs_1289.
- NADPH + H+ + 12-methyl-3-oxo-tetra-decanoyl-ACP <-> NADP + 12-methyl-3-hydroxy-tetra-decanoyl-ACP in the cytosol. 12-methyl-3-oxo-tetra-decanoyl-ACP:NADP+ oxidoreductase (EC 1.1.1.0), encoded by fabG_1 and ECs_1285.
- 12-methyl-3-hydroxy-tetra-decanoyl-ACP -> H2O + 12-methyl-trans-tetra-dec-2-enoyl-ACP in the cytosol. 12-methyl-3-hydroxy-tetra-decanoyl-ACP hydro-lyase (EC 4.2.1.0), no gene assigned.
- NADH + H+ + 12-methyl-trans-tetra-dec-2-enoyl-ACP -> NAD + 12-methyl-tetra-decanoyl-ACP in the cytosol. 12-methyl-trans-tetra-dec-2-enoyl-ACP:NAD+ oxidoreductase (A-specific) (EC 1.3.1.0), encoded by fabI.
- Malonyl-acyl-carrierprotein- + 12-methyl-tetra-decanoyl-ACP -> CO2 + ACP + 14-methyl-3-oxo-hexa-decanoyl-ACP in the cytosol. 12-methyl-tetra-decanoyl-ACP:malonyl-[acyl-carrier-protein] C-acyltransferase (decarboxylating) (EC 2.3.1.0), encoded by fabH and fabF_2 and ECs_1289.
- NADPH + H+ + 14-methyl-3-oxo-hexa-decanoyl-ACP <-> NADP + 14-methyl-3-hydroxy-hexa-decanoyl-ACP in the cytosol. 14-methyl-3-oxo-hexa-decanoyl-ACP:NADP+ oxidoreductase (EC 1.1.1.0), encoded by fabG_1 and ECs_1285.
- 14-methyl-3-hydroxy-hexa-decanoyl-ACP -> H2O + 14-methyl-trans-hexa-dec-2-enoyl-ACP in the cytosol. 14-methyl-3-hydroxy-hexa-decanoyl-ACP hydro-lyase (EC 4.2.1.0), no gene assigned.
- NADH + H+ + 14-methyl-trans-hexa-dec-2-enoyl-ACP -> NAD + 14-methyl-hexa-decanoyl-ACP in the cytosol. 14-methyl-trans-hexa-dec-2-enoyl-ACP:NAD+ oxidoreductase (A-specific) (EC 1.3.1.0), encoded by fabI.
- 24 UDP-N-acetylglucosamine + Anteisoheptadecanoyllipoteichoic acid (n=24), linked, unsubstituted <-> 24 UDP + Anteisoheptadecanoyllipoteichoic acid (n=24), linked, N-acetyl-D-glucosamine in the cytosol. anteisoheptadecanoyl-lipoteichoic acid synthesis (n=24), linked, N-acetylglucosamine substituted (EC 2.7.8.-), encoded by wecA.
- Citrate <-> Isocitrate in the cytosol. citrate hydroxymutase (EC 4.2.1.3), encoded by acnB and acnA.
- H2O + Cyanate -> Carbamate in the cytosol. carbamate hydro-lyase (EC 4.2.1.104), encoded by cynS.
- -> DNA replication in the cytosol. DNA replication, encoded by ligA and ssb and topA and parE and holA and dnaN and dnaE and gyrB and dnaX and ssb_1 and uvrD and dnaA and gyrA and priA and dnaG and parC and holB.
- Isopentenyldiphosphate + all-trans-Heptaprenyl diphosphate -> PPi + H+ + Farnesylfarnesylgeraniol in the cytosol. rxn12008 (EC 2.5.1.-), encoded by ispB.
- H2O + gly-asp-L <-> Glycine + L-Aspartate in the cytosol. aminopeptidase (EC 3.4.13.18), encoded by map or pepA or ypdF or pepN or pepD or pepB or iadA.
- H2O + Gly-Phe <-> Glycine + L-Phenylalanine in the cytosol. Gly-Phe aminopeptidase (EC 3.4.11.2), encoded by map or pepA or ypdF or pepN or pepD or pepB or iadA.
- H2O + L-alanylglycine <-> Glycine + L-Alanine in the cytosol. aminopeptidase (EC 3.4.13.18), encoded by map or pepA or ypdF or pepN or pepD or pepB or iadA.
- H2O + Gly-Tyr <-> Glycine + L-Tyrosine in the cytosol. Gly-Try aminopeptidase (EC 3.4.11.2), encoded by map or pepA or ypdF or pepN or pepD or pepB or iadA.
- H2O + Gly-Gln <-> Glycine + L-Glutamine in the cytosol. aminopeptidase (EC 3.4.13.18), encoded by map or pepA or ypdF or pepN or pepD or pepB or iadA.
- H2O + Gly-Cys <-> Glycine + L-Cysteine in the cytosol. Gly-Cys aminopeptidase (EC 3.4.11.2), encoded by map or pepA or ypdF or pepN or pepD or pepB or iadA.
- H2O + gly-glu-L <-> L-Glutamate + Glycine in the cytosol. methionyl aminopeptidase, encoded by map or pepA or ypdF or pepN or pepD or pepB or iadA.
- ATP + L-Glutamate + 10-Formyltetrahydrofolate -> ADP + Phosphate + H+ + 10-Formyl-THF-L-glutamate in the cytosol. 10-Formyltetrahydrofolate:L-glutamate ligase (ADP-forming) (EC 6.3.2.12, 6.3.2.17), encoded by folC.
- H2O + ala-L-glu-L <-> L-Glutamate + L-Alanine in the cytosol. methionyl aminopeptidase, encoded by map or pepA or ypdF or pepN or pepD or pepB or iadA.
- 2-Oxoglutarate + 4-Hydroxy-L-glutamate <-> L-Glutamate + 4-Hydroxy-2-oxoglutarate in the cytosol. 4-Hydroxy-L-glutamate:2-oxoglutarate aminotransferase (EC 2.6.1.23), encoded by aspC.
- L-Glutamate + H+ + L-3-Cyanoalanine -> H2O + CO2 + gamma-Glutamyl-3-aminopropiononitrile in the cytosol. gamma-glutamyltranspeptidase family protein (EC 2.3.2.2), encoded by ggt.
- H2O + ala-L-Thr-L <-> L-Alanine + L-Threonine in the cytosol. methionyl aminopeptidase, encoded by map or pepA or ypdF or pepN or pepD or pepB or iadA.
- H2O + Ala-Gln <-> L-Alanine + L-Glutamine in the cytosol. aminopeptidase (EC 3.4.13.18), encoded by map or pepA or ypdF or pepN or pepD or pepB or iadA.
- H2O + ala-L-asp-L <-> L-Alanine + L-Aspartate in the cytosol. aminopeptidase (EC 3.4.13.18), encoded by map or pepA or ypdF or pepN or pepD or pepB or iadA.
- H2O + Ala-His <-> L-Alanine + L-Histidine in the cytosol. aminopeptidase (EC 3.4.13.18), encoded by map or pepA or ypdF or pepN or pepD or pepB or iadA.
- H2O + H+ + met-L-ala-L <-> L-Alanine + L-Methionine in the cytosol. methionyl aminopeptidase, encoded by map or pepA or ypdF or pepN or pepD or pepB or iadA.
- H2O + Gly-Met <-> Glycine + L-Methionine in the cytosol. aminopeptidase (EC 3.4.13.18), encoded by map or pepA or ypdF or pepN or pepD or pepB or iadA.
- H2O + Gly-Leu <-> Glycine + L-Leucine in the cytosol. Gly-Leu aminopeptidase (EC 3.4.11.2), encoded by map or pepA or ypdF or pepN or pepD or pepB or iadA.
- H2O + gly-asn-L <-> Glycine + L-Asparagine in the cytosol. methionyl aminopeptidase, encoded by map or pepA or ypdF or pepN or pepD or pepB or iadA.
- S-Adenosyl-homocysteine + H+ + 5-Methyltetrahydropteroyltri-L-glutamate <-> S-Adenosyl-L-methionine + Tetrahydropteroyltri-L-glutamate in the cytosol. Methyltransferase (EC 2.1.1.-), encoded by metE.
- NAD + TTP <-> NADP + H+ + dTDP in the cytosol. NAD kinase (dTTP) (EC 2.7.1.23), encoded by nadK.
- 24 UDP-N-acetylglucosamine + Palmitoyllipoteichoic acid (n=24), linked, unsubstituted <-> 24 UDP + Palmitoyllipoteichoic acid (n=24), linked, N-acetyl-D-glucosamine in the cytosol. palmitoyl-lipoteichoic acid synthesis (n=24), linked, N-acetylglucosamine substituted (EC 2.7.8.-), encoded by wecA.
- H2O + gly-pro-L -> Glycine + L-Proline in the cytosol. methionyl aminopeptidase, encoded by map or pepA or ypdF or pepN or pepD or pepB or iadA.
- O2 + 2 2-Methylbutyryl-CoA <-> 2 H2O + 2 Tiglyl-CoA in the cytosol. (S)-2-methylbutanoyl-CoA:oxygen 2,3-oxidoreductase (EC 1.3.99.2), encoded by fadE.
- ATP + CoA + fa4 -> PPi + AMP + fa4coa in the cytosol. FACOAL150(anteiso) (EC 6.2.1.3), encoded by fadD.
- CO2 + Acetyl-CoA + H+ + Reducedferredoxin <-> CoA + Pyruvate + Oxidizedferredoxin in the cytosol. pyruvate ferredoxin oxidoreductase (EC 1.2.7.1), encoded by pfo.
- TPP + ALCTT <-> Pyruvate + 2-Hydroxyethyl-ThPP in the cytosol. 2-Acetolactate pyruvate-lyase (carboxylating) (EC 2.2.1.6), encoded by ilvB and ilvN and ilvM and ilvG and ilvI and ilvH.
- 2-Oxobutyrate + 2-Hydroxyethyl-ThPP <-> TPP + 2-Aceto-2-hydroxybutanoate in the cytosol. (S)-2-Aceto-2-hydroxybutanoate pyruvate-lyase (carboxylating) (EC 2.2.1.6), encoded by ilvB and ilvN and ilvM and ilvG and ilvI and ilvH.
- 24 UDP-N-acetylglucosamine + Anteisopentadecanoyllipoteichoic acid (n=24), linked, unsubstituted <-> 24 UDP + Anteisopentadecanoyllipoteichoic acid (n=24), linked, N-acetyl-D-glucosamine in the cytosol. anteisopentadecanoyl-lipoteichoic acid synthesis (n=24), linked, N-acetylglucosamine substituted (EC 2.7.8.-), encoded by wecA.
- ATP + H2CO3 + AIR -> ADP + Phosphate + H+ + 5'-Phosphoribosyl-4-carboxy-5-aminoimidazole in the cytosol. NCAIR synthetase and NCAIR mutase, encoded by purE and purK.
- O2 + FMNH2 + hexanesulfonate -> H2O + FMN + H+ + Sulfite + hexanal in the cytosol. FMN-dependent monooxygenase (hexanesulfonate), encoded by ssuD.
- NADH + H+ + 14-methyl-trans-pentadec-2-enoyl-ACP -> NAD + 14-methyl-pentadecanoyl-ACP in the cytosol. 14-methyl-trans-pentadec-2-enoyl-ACP:NAD+ oxidoreductase (A-specific) (EC 1.3.1.0), encoded by fabI.
- H2O + AIR <-> 0.5 O2 + Phosphate + H+ + Glycolaldehyde + Toxopyrimidine in the cytosol. 4-amino-5-hydroxymethyl-2-methylpyrimidine synthetase, encoded by thiC.
- Acetyl-CoA + Carboxybiotin-carboxyl-carrier protein -> Malonyl-CoA + Holo-[carboxylase] in the cytosol. Acetyl-CoA:carbon-dioxide ligase (ADP-forming) (EC 6.4.1.2), encoded by accA and accD.
- NADH + H+ + 10-methyl-trans-undec-2-enoyl-ACP -> NAD + 10-methyl-undecanoyl-ACP in the cytosol. 10-methyl-trans-undec-2-enoyl-ACP:NAD+ oxidoreductase (A-specific) (EC 1.3.1.0), encoded by fabI.
- Malonyl-acyl-carrierprotein- + 10-methyl-undecanoyl-ACP -> CO2 + ACP + 12-methyl-3-oxo-tridecanoyl-ACP in the cytosol. 10-methyl-undecanoyl-ACP:malonyl-[acyl-carrier-protein] C-acyltransferase (decarboxylating) (EC 2.3.1.0), encoded by fabH and fabF_2 and ECs_1289.
- NADPH + H+ + 12-methyl-3-oxo-tridecanoyl-ACP <-> NADP + 12-methyl-3-hydroxy-tridecanoyl-ACP in the cytosol. 12-methyl-3-oxo-tridecanoyl-ACP:NADP+ oxidoreductase (EC 1.1.1.0), encoded by fabG_1 and ECs_1285.
- NADH + H+ + 6-methyl-trans-hept-2-enoyl-ACP -> NAD + 6-methyl-heptanoyl-ACP in the cytosol. 6-methyl-trans-hept-2-enoyl-ACP:NAD+ oxidoreductase (A-specific) (EC 1.3.1.0), encoded by fabI.
- Malonyl-acyl-carrierprotein- + 6-methyl-heptanoyl-ACP -> CO2 + ACP + 8-methyl-3-oxo-nonanoyl-ACP in the cytosol. 6-methyl-heptanoyl-ACP:malonyl-[acyl-carrier-protein] C-acyltransferase (decarboxylating) (EC 2.3.1.0), encoded by fabH and fabF_2 and ECs_1289.
- NADPH + H+ + 8-methyl-3-oxo-nonanoyl-ACP <-> NADP + 8-methyl-3-hydroxy-nonanoyl-ACP in the cytosol. 8-methyl-3-oxo-nonanoyl-ACP:NADP+ oxidoreductase (EC 1.1.1.0), encoded by fabG_1 and ECs_1285.
- H+ + dATP + GMP <-> GDP + dADP in the cytosol. guanylate kinase (GMP:dATP), encoded by gmk and phnN.
- -> RNA transcription in the cytosol. RNA transcription, encoded by mnmC and cca and rnc and rpoD and rpoB and rpoA and rnpA and nusA and rpoC and trmD.
- H2O + Ala-Leu -> L-Alanine + L-Leucine in the cytosol. aminopeptidase (EC 3.4.13.18), encoded by map or pepA or ypdF or pepN or pepD or pepB or iadA.
- ATP + CoA + fa12 -> PPi + AMP + fa12coa in the cytosol. FACOAL170(anteiso) (EC 6.2.1.3), encoded by fadD.
- O2 + 2-Octaprenyl-6-methoxyphenol -> H2O + 2-Octaprenyl-6-methoxy-1,4-benzoquinone in the cytosol. 2-octaprenyl-6-methoxyphenol hydroxylase, encoded by ubiH.
- -> Protein biosynthesis in the cytosol. Protein biosynthesis, encoded by rpsQ and rplA and rpsE and trpS and ykgM and rpmG and rpsN and rplW and pheT and rplD and asnS and pheS and rplF and rpmA and rplP and rpsP and rplQ and fmt and tyrS and rpsK and rpsC and rplE and rpsT and rplC and lysS and rplV and rpsH and rpmC and rpsU and leuS and rpsG and metG and rplO and rpsJ and thrS and rplI and ECs_1330 and cysS and rplT and rpsR and rpsS and rpsD and lysS and glyQ and rplB and rpsF and rpsB and rplR and rpmH and alaS and argS and rpmI and rpmJ and rpmB and aspS and rpsL and rplL and rplJ and serS and tilS and rplU and rplN and gltX and hisS and rpsI and rpsO and valS and rpsM and ECs5375 and rplM and rpmD and rpmF and rpmE and glyS and rplS and ileS and rplX.
- Acetyl-CoA + dTDP-4-amino-4,6-dideoxy-D-glucose -> CoA + H+ + dTDP-4-acetamido-4,6-dideoxy-D-galactose in the cytosol. dTDP-4-amino-4,6-dideoxy-D-glucose acetyltransferase, encoded by wecD.
- H2O + Adenosine 3-5-bisphosphate -> Phosphate + AMP in the cytosol. Adenosine 3',5'-bisphosphate 3'-phosphohydrolase (EC 3.1.3.7), encoded by cysQ.
- O2 + FMNH2 + butanesulfonate -> H2O + FMN + H+ + Sulfite + Butanal in the cytosol. FMNH2-dependent monooxygenase (butanesulfonate) (EC 1.14.14.5), encoded by ssuD.
- Citrate <-> Acetate + Oxaloacetate in the cytosol. citrate oxaloacetate-lyase (forming acetate from the pro-S carboxymethyl group of citrate) (EC 4.1.3.6), encoded by citE or citF or citD.
- ALCTT <-> 2-Oxo-3-hydroxyisovalerate in the cytosol. 2-Acetolactate methylmutase (EC 5.4.99.3), encoded by ilvC.
- hexadecanoyl-acp + Malonyl-acyl-carrierprotein- -> CO2 + ACP + 3-Oxooctodecanoyl-ACP in the cytosol. 3-Oxooctodecanoyl-ACP:malonyl-[acyl-carrier-protein] C-acyltransferase (decarboxylating) (EC 2.3.1.0), encoded by fabH and fabF_2 and ECs_1289.
- NADPH + H+ + 3-Oxooctodecanoyl-ACP <-> NADP + 3-Hydroxyoctodecanoyl-ACP in the cytosol. 3-Hydroxyoctodecanoyl-ACP:NADP+ oxidoreductase (EC 1.1.1.0), encoded by fabG_1 and ECs_1285.
- 24 UDP-N-acetylglucosamine + Isopentadecanoyllipoteichoic acid (n=24), linked, unsubstituted <-> 24 UDP + Isopentadecanoyllipoteichoic acid (n=24), linked, N-acetyl-D-glucosamine in the cytosol. isopentadecanoyl-lipoteichoic acid synthesis (n=24), linked, N-acetylglucosamine substituted (EC 2.7.8.-), encoded by wecA.
- H2O + 5-Hydroxyisourate -> CO2 + H+ + (R)-Allantoin in the cytosol. rxn04132, no gene assigned.
- D-mannose-6-phosphate <-> D-fructose-6-phosphate in the cytosol. D-mannose-6-phosphate aldose-ketose-isomerase (EC 5.3.1.8), encoded by cpsB and cpsB and manA.
- ATP + D-Fructose <-> ADP + H+ + D-fructose-6-phosphate in the cytosol. ATP:D-fructose 6-phosphotransferase (EC 2.7.1.1, 2.7.1.4), encoded by ECs_3242.
- D-glucose-6-phosphate <-> D-fructose-6-phosphate in the cytosol. D-glucose-6-phosphate aldose-ketose-isomerase (EC 5.3.1.9), encoded by pgi.
- 24 UDP-N-acetylglucosamine + Isoheptadecanoyllipoteichoic acid (n=24), linked, unsubstituted <-> 24 UDP + Isoheptadecanoyllipoteichoic acid (n=24), linked, N-acetyl-D-glucosamine in the cytosol. isoheptadecanoyl-lipoteichoic acid synthesis (n=24), linked, N-acetylglucosamine substituted (EC 2.7.8.-), encoded by wecA.
- ATP + CoA + fa1 -> PPi + AMP + fa1coa in the cytosol. FACOAL140(ISO) (EC 6.2.1.3), encoded by fadD.
- NADH + H+ + 4-methyl-trans-pent-2-enoyl-ACP -> NAD + 4-methyl-pentanoyl-ACP in the cytosol. 4-methyl-trans-pent-2-enoyl-ACP:NAD+ oxidoreductase (A-specific) (EC 1.3.1.0), encoded by fabI.
- Malonyl-acyl-carrierprotein- + 4-methyl-pentanoyl-ACP -> CO2 + ACP + 6-methyl-3-oxo-heptanoyl-ACP in the cytosol. 4-methyl-pentanoyl-ACP:malonyl-[acyl-carrier-protein] C-acyltransferase (decarboxylating) (EC 2.3.1.0), encoded by fabH and fabF_2 and ECs_1289.
- NADPH + H+ + 6-methyl-3-oxo-heptanoyl-ACP <-> NADP + 6-methyl-3-hydroxy-heptanoyl-ACP in the cytosol. 6-methyl-3-oxo-heptanoyl-ACP:NADP+ oxidoreductase (EC 1.1.1.0), encoded by fabG_1 and ECs_1285.
- NADH + H+ + 12-methyl-trans-tridec-2-enoyl-ACP -> NAD + 12-methyl-tridecanoyl-ACP in the cytosol. 12-methyl-trans-tridec-2-enoyl-ACP:NAD+ oxidoreductase (A-specific) (EC 1.3.1.0), encoded by fabI.
- Malonyl-acyl-carrierprotein- + 12-methyl-tridecanoyl-ACP -> CO2 + ACP + 14-methyl-3-oxo-pentadecanoyl-ACP in the cytosol. 12-methyl-tridecanoyl-ACP:malonyl-[acyl-carrier-protein] C-acyltransferase (decarboxylating) (EC 2.3.1.0), encoded by fabH and fabF_2 and ECs_1289.
- NADPH + H+ + 14-methyl-3-oxo-pentadecanoyl-ACP <-> NADP + 14-methyl-3-hydroxy-pentadecanoyl-ACP in the cytosol. 14-methyl-3-oxo-pentadecanoyl-ACP:NADP+ oxidoreductase (EC 1.1.1.0), encoded by fabG_1 and ECs_1285.
- H2O + Glycerone-phosphate -> Phosphate + Glycerone in the cytosol. Glycerone phosphate phosphohydrolase (alkaline optimum) (EC 3.1.3.1, 3.1.3.2), encoded by phoA.
- H+ + Glycerol-3-phosphate + Palmitoyl-CoA -> CoA + 1-hexadecanoyl-sn-glycerol 3-phosphate in the cytosol. glycerol-3-phosphate: acyl-coa acyltransferase (16:0) (EC 2.3.1.15), encoded by plsB or (plsX and plsY).
- Palmitoyl-CoA + 1-hexadecanoyl-sn-glycerol 3-phosphate -> CoA + 1,2-dihexadecanoyl-sn-glycerol 3-phosphate in the cytosol. palmitoyl-1-acylglycerol-3-phosphate O-acyltransferase (EC 2.3.1.51), encoded by plsC.
- ATP + CoA + fa11 -> PPi + AMP + fa11coa in the cytosol. FACOAL170(ISO) (EC 6.2.1.3), encoded by fadD.
- 24 UDP-N-acetylglucosamine + Stearoyllipoteichoic acid (n=24), linked, unsubstituted <-> 24 UDP + Stearoyllipoteichoic acid (n=24), linked, N-acetyl-D-glucosamine in the cytosol. stearoyl-lipoteichoic acid synthesis (n=24), linked, N-acetylglucosamine substituted (EC 2.7.8.-), encoded by wecA.
- ATP + CoA + fa3 -> PPi + AMP + fa3coa in the cytosol. FACOAL150(ISO) (EC 6.2.1.3), encoded by fadD.
- NAD + Dihydrolipoamide <-> NADH + H+ + Lipoamide in the cytosol. Dihydrolipoamide:NAD+ oxidoreductase (EC 1.8.1.4), encoded by lpd or lpd or rclA.
- 24 UDP-N-acetylglucosamine + Isohexadecanoyllipoteichoic acid (n=24), linked, unsubstituted <-> 24 UDP + Isohexadecanoyllipoteichoic acid (n=24), linked, N-acetyl-D-glucosamine in the cytosol. isohexadecanoyl-lipoteichoic acid synthesis (n=24), linked, N-acetylglucosamine substituted (EC 2.7.8.-), encoded by wecA.
- H2O + cellobiose 6-phoshate -> D-Glucose + D-glucose-6-phosphate in the cytosol. 6-phospho-beta-D-glucosyl-(1->4)-D-glucose 6-phosphoglucohydrolase (EC 3.2.1.86), encoded by bglA.
- D-Glucose <-> D-Fructose in the cytosol. D-glucose aldose-ketose-isomerase (EC 5.3.1.5), encoded by xylA.
- NADH + H+ + 8-methyl-trans-non-2-enoyl-ACP -> NAD + 8-methyl-nonanoyl-ACP in the cytosol. 8-methyl-trans-non-2-enoyl-ACP:NAD+ oxidoreductase (A-specific) (EC 1.3.1.0), encoded by fabI.
- Malonyl-acyl-carrierprotein- + 8-methyl-nonanoyl-ACP -> CO2 + ACP + 10-methyl-3-oxo-undecanoyl-ACP in the cytosol. 8-methyl-nonanoyl-ACP:malonyl-[acyl-carrier-protein] C-acyltransferase (decarboxylating) (EC 2.3.1.0), encoded by fabH and fabF_2 and ECs_1289.
- NADPH + H+ + 10-methyl-3-oxo-undecanoyl-ACP <-> NADP + 10-methyl-3-hydroxy-undecanoyl-ACP in the cytosol. 10-methyl-3-oxo-undecanoyl-ACP:NADP+ oxidoreductase (EC 1.1.1.0), encoded by fabG_1 and ECs_1285.
- Phosphate + Glycogen <-> Glucose-1-phosphate + glycogen(n-1) in the cytosol. 1,4-alpha-glucan-branching enzyme, encoded by glgP or glgP.
- H2O + 5-Hydroxyisourate -> CO2 + H+ + Allantoin in the cytosol. rxn04133, no gene assigned.
- H2O + Acetamide -> NH3 + Acetate in the cytosol. Acetamide amidohydrolase (EC 3.5.1.4), encoded by yafV.
- 24 UDP-N-acetylglucosamine + Myristoyllipoteichoic acid (n=24), linked, unsubstituted <-> 24 UDP + Myristoyllipoteichoic acid (n=24), linked, N-acetyl-D-glucosamine in the cytosol. myristoyl-lipoteichoic acid synthesis (n=24), linked, N-acetylglucosamine substituted (EC 2.7.8.-), encoded by wecA.
- NADP + Protein dithiol <-> NADPH + H+ + Protein disulfide in the cytosol. protein-dithiol:NADP+ oxidoreductase (EC 1.8.1.8), encoded by dsbD.
- H2O + Cystathionine -> NH3 + Pyruvate + Homocysteine in the cytosol. Cystathionine L-homocysteine-lyase (deaminating) (EC 4.4.1.8), encoded by metC.
- NADH + H+ + trans-Octodec-2-enoyl-ACP -> NAD + Octodecanoyl-ACP in the cytosol. trans-Octodec-2-enoyl-ACP:NAD+ oxidoreductase (A-specific) (EC 1.3.1.0), encoded by fabI.
- O2 + 2 Isobutyryl-CoA -> 2 H2O + 2 Methacrylyl-CoA in the cytosol. 2-Methylpropanoyl-CoA:oxygen 2,3-oxidoreductase (EC 1.3.99.2), encoded by fadE.
- 24 UDP-N-acetylglucosamine + Isotetradecanoyllipoteichoic acid (n=24), linked, unsubstituted <-> 24 UDP + Isotetradecanoyllipoteichoic acid (n=24), linked, N-acetyl-D-glucosamine in the cytosol. isotetradecanoyl-lipoteichoic acid synthesis (n=24), linked, N-acetylglucosamine substituted (EC 2.7.8.-), encoded by wecA.
- H+ + 5-Methylthioadenosine + L-Homoserine -> H2O + S-Adenosyl-L-methionine in the cytosol. S-Adenosyl-L-methionine hydrolase (EC 3.3.1.2), no gene assigned.
- H2O + trdox + Peptide-L-methionine <-> trdrd + Peptide-L-methionine (R)-S-oxide in the cytosol. peptide-methionine:thioredoxin-disulfide S-oxidoreductase (EC 1.8.4.12), encoded by msrB.
- H2O2 + trdrd -> 2 H2O + trdox in the cytosol. hydrogen peroxide reductase (thioredoxin) (EC 1.11.1.-), encoded by trxA.